Tetracycline biosynthesis in Rhizobium fredii (strain HH103)
Subsystem of Path2Models BMID000000141932, a genome-scale metabolic model of Rhizobium fredii (strain HH103). It holds 1 reaction and 6 genes.
The model assigns no subsystems; reactions are grouped by the KEGG pathway of their KEGG reaction, so a group may be only a fragment of its pathway. Arrows are two-way because the pipeline did not curate directions.

- H(+) + malonyl-CoA(5-) + ADP + phosphate <=> acetyl-CoA(4-) + ATP + bicarbonate in the intracellular. Acetyl-CoA:carbon-dioxide ligase (ADP-forming) (EC 6.4.1.2), encoded by SFHH103_01043 or SFHH103_01044 or SFHH103_02650 or SFHH103_03529 or SFHH103_06775 or SFHH103_06776.

Genes: SFHH103_01043, SFHH103_01044, SFHH103_02650, SFHH103_03529, SFHH103_06775, SFHH103_06776